2702.177 (emmamglass/Gardnerella_Pangenome): Arginine and proline metabolism
Organism: Gardnerella vaginalis
15 reactions and 11 genes.
The model file names no subsystems; reactions are grouped by the subsystem or pathway that their identifiers have in BiGG, VMH, KEGG or MetaCyc, so a group may be only a fragment of its pathway.
Identifiers like gva:HMPREF0424_1220 are KEGG genes, often of other species, which seem to stand in for this genome's matching genes.

1. L-erythro-4-Hydroxyglutamate:2-oxoglutarate aminotransferase (rxn32253_c), EC 2.6.1.1, 2.6.1.23
   2-Oxoglutarate + (2S,4R)-2-amino-4-hydroxypentanedioate <-> (2R)-2-hydroxy-4-oxopentanedioate + L-Glutamate  (cytosol)
   Genes: gva:HMPREF0424_1220

2. ATP-L-glutamate 5-phosphotransferase (rxn38123_c), EC 2.7.2.11
   ATP + L-Glutamate <-> L-Glutamyl 5-phosphate + ADP  (cytosol)
   Genes: gva:HMPREF0424_1221

3. Glutamate-5-Semialdehyde Dehydrogenase, Glyoxysome (rxn34567_c), EC 1.2.1.41
   NADPH + H+ + L-Glutamyl 5-phosphate -> L-Glutamate5-semialdehyde + NADP + Phosphate  (cytosol)
   Genes: gva:HMPREF0424_1018

4. Amino-Acid N-Acetyltransferase (rxn33610_c), EC 2.3.1.1
   Acetyl-CoA + L-Glutamate -> N-Acetyl-L-glutamate + CoA + H+  (cytosol)
   Genes: lacy:A4V08_33620

5. Acetyl-Coa:Putrescine N-Acetyltransferase (rxn00855_c), EC 2.3.1.57
   Putrescine + Acetyl-CoA -> N-Acetylputrescine + CoA + H+  (cytosol)
   Genes: vow:A9237_23535

6. HPROa (rxn30397_c), EC 1.5.1.2
   trans-4-Hydroxy-L-proline + NAD <-> 3-Hydroxy-L-1-pyrroline-5-carboxylate + NADH + 2 H+  (cytosol)
   Genes: gva:HMPREF0424_0647

7. L-hydroxyproline dehydrogenase (NADP) (rxn30398_c), EC 1.5.1.2
   NADP + trans-4-Hydroxy-L-proline <-> NADPH + 2 H+ + 3-Hydroxy-L-1-pyrroline-5-carboxylate  (cytosol)
   Genes: gva:HMPREF0424_0647

8. 4-Guanidinobutanamide amidohydrolase (rxn38142_c), EC 3.5.1.4
   4-Guanidinobutanamide + H2O -> 4-Guanidinobutanoate + NH3  (cytosol)
   Genes: lagg:B0E33_10030

9. rxn05124 (rxn05124_c), EC 1.4.3.-, 1.4.3.M3
   gamma-L-Glutamylputrescine + H2O + O2 -> gamma-glutamyl-gamma-butyraldehyde + H2O2 + NH3  (cytosol)
   Genes: bac:BamMC406_5161

10. L-Arginine amidinohydrolase (rxn00394_c), EC 3.5.3.1
   L-Arginine + H2O <-> Ornithine + Urea  (cytosol)

11. L-Ornithine Ammonia-Lyase (Cyclizing; L-Proline-Forming) (rxn00471_c), EC 4.3.1.12
   Ornithine -> L-Proline + NH3  (cytosol)
   Genes: car:cauri_1343

12. rxn05776 (rxn05776_c), EC 3.4.11.5
   L-Proline -> H2O  (cytosol)
   Genes: rsa:RSal33209_1811

13. 1-pyrroline-5-carboxylate reductase (rxn38909_c), EC 1.5.1.2
   NADP + L-Proline <-> 1-Pyrroline-5-carboxylate + NADPH + 2 H+  (cytosol)
   Genes: gva:HMPREF0424_0647

14. 1-pyrroline-5-carboxylate reductase (rxn38910_c), EC 1.5.1.2
   NAD + L-Proline <-> NADH + 2 H+ + 1-Pyrroline-5-carboxylate  (cytosol)
   Genes: gva:HMPREF0424_0647

15. Proline Racemase (rxn00933_c), EC 5.1.1.4
   L-Proline -> D-Proline  (cytosol)
   Genes: hdi:HDIA_0807